CoA synthesis in Desulfitobacterium hafniense Y51
Subsystem of AGORA2 Desulfitobacterium hafniense Y51, a genome-scale metabolic model of Desulfitobacterium hafniense Y51, version 2.01. It holds 10 reactions and 13 genes.

- apoprotein + CoA => acyl carrier protein + H+ + adenosine 3,5-bismonophosphate(4-) in the cytosol. acyl-carrier protein synthase (EC 2.7.8.7), encoded by DSY_RS21380. MetaNetX MNXR81542.
- 3-methyl-2-oxobutanoate + H2O + 5,10-Methylenetetrahydrofolate => 2-Dehydropantoate + 5,6,7,8-Tetrahydrofolate in the cytosol. 3-methyl-2-oxobutanoate hydroxymethyltransferase (EC 2.1.2.11), encoded by DSY_RS02355. MetaNetX MNXR3626.
- 2-Dehydropantoate + H+ + NADPH <=> NADP+ + (R)-Pantoate in the cytosol. 2 dehydropantoate 2 reductase (EC 1.1.1.169), encoded by DSY_RS07270 or (DSY_RS01995 or DSY_RS18895 or DSY_RS25170 or DSY_RS25410 or DSY_RS10595). MetaNetX MNXR1788.
- beta-alanine + ATP + (R)-Pantoate => AMP + H+ + (R)-Pantothenate + Diphosphate in the cytosol. pantothenate synthase (EC 6.3.2.1), encoded by DSY_RS01145. MetaNetX MNXR4088.
- ATP + (R)-Pantothenate => D-4-Phosphopantothenate + ADP + H+ in the cytosol. Pantothenate Kinase (EC 2.7.1.33), encoded by DSY_RS01170. Rhea 16376; KEGG R03018; MetaNetX MNXR103050.
- D-4-Phosphopantothenate + ATP + L-cysteine => N-((R)-4-Phosphopantothenoyl)-L-cysteine + AMP + H+ + Diphosphate in the cytosol. Phosphopantothenate-Cysteine Ligase (EC 6.3.2.-, 6.3.2.5), encoded by DSY_RS14610. Rhea 25159; KEGG R04230; MetaNetX MNXR103120.
- N-((R)-4-Phosphopantothenoyl)-L-cysteine + H+ => CO2 + Pantetheine 4-phosphate in the cytosol. Phosphopantothenoylcysteine Decarboxylase (EC 4.1.1.36), encoded by DSY_RS14610 and DSY_RS14610. Rhea 16796; KEGG R03269; MetaNetX MNXR103098.
- ATP + H+ + Pantetheine 4-phosphate => Dephospho-CoA + Diphosphate in the cytosol. Phosphopantetheine Adenylyltransferase (Ec 2.7.7.3), encoded by DSY_RS06980. MetaNetX MNXR4514.
- ATP + Dephospho-CoA => ADP + CoA + H+ in the cytosol. Dephospho Coenzyme A Kinase (EC 2.7.1.24), encoded by DSY_RS07155. Rhea 18248; KEGG R00130; MetaNetX MNXR97762.
- D-4-Phosphopantothenate + CTP + L-cysteine => N-((R)-4-Phosphopantothenoyl)-L-cysteine + CMP + H+ + Diphosphate in the cytosol. (R)-4-Phosphopantothenate:L-Cysteine Ligase Ec:6.3.2.5, encoded by DSY_RS14610. MetaNetX MNXR4400.

Genes: DSY_RS21380, DSY_RS07155, DSY_RS07270, DSY_RS01995, DSY_RS18895, DSY_RS25170, DSY_RS25410, DSY_RS10595, DSY_RS02355, DSY_RS01145, DSY_RS01170, DSY_RS14610, DSY_RS06980